One subsystem of Vibrio_cholerae_O1_biovar_eltor_str._N16961_SEED_model (yw595/SEED), a genome-scale metabolic model of Vibrio cholerae O1 biovar El Tor str. N16961: 8 reactions and 8 genes.

1. Hexanoyl-CoA:acetyl-CoA C-acyltransferase, EC 2.3.1.16
   Acetyl-CoA + Hexanoyl-CoA <-> CoA + 3-Oxooctanoyl-CoA  (cytosol)
   Genes: (peg.2726) or (peg.3419) or (peg.4144)

2. Lauroyl-CoA:acetyl-CoA C-acyltransferase, EC 2.3.1.16
   Acetyl-CoA + Lauroyl-CoA <-> CoA + 3-Oxotetradecanoyl-CoA  (cytosol)
   Genes: (peg.2726) or (peg.3419) or (peg.4144)

3. Palmitate:CoA ligase (AMP-forming), EC 6.2.1.3
   ATP + CoA + H+ + Palmitate -> PPi + AMP + Palmitoyl-CoA  (cytosol)
   Genes: (peg.1960) or (peg.2454) or (peg.247) or (peg.3830) or (peg.4365)

4. myristoyl-CoA:acetylCoA C-myristoyltransferase, EC 2.3.1.16
   Acetyl-CoA + Myristoyl-CoA <-> CoA + 3-Oxopalmitoyl-CoA  (cytosol)
   Genes: (peg.2726) or (peg.3419) or (peg.4144)

5. Acetyl-CoA:acetyl-CoA C-acetyltransferase, EC 2.3.1.9
   Acetyl-CoA + Butyryl-CoA <-> CoA + 3-Oxohexanoyl-CoA  (cytosol)
   Genes: (peg.2726) or (peg.3419) or (peg.4144)

6. Decanoyl-CoA:acetyl-CoA C-acyltransferase, EC 2.3.1.16
   Acetyl-CoA + Decanoyl-CoA <-> CoA + 3-Oxododecanoyl-CoA  (cytosol)
   Genes: (peg.2726) or (peg.3419) or (peg.4144)

7. Acetyl-CoA:acetyl-CoA C-acetyltransferase, EC 2.3.1.9
   2 Acetyl-CoA <-> CoA + Acetoacetyl-CoA  (cytosol)
   Genes: (peg.2726) or (peg.3419) or (peg.4144)

8. Octanoyl-CoA:acetyl-CoA C-acyltransferase, EC 2.3.1.16
   Acetyl-CoA + Octanoyl-CoA <-> CoA + 3-Oxodecanoyl-CoA  (cytosol)
   Genes: (peg.2726) or (peg.3419) or (peg.4144)

Genes: peg.2726, peg.3419, peg.4144, peg.1960, peg.2454, peg.247, peg.3830, peg.4365

Subsystem: n-Phenylalkanoic acid degradation